Terpenoid backbone biosynthesis in Clostridium difficile CD196
Subsystem of AGORA2 Clostridium difficile CD196, a genome-scale metabolic model of Clostridium difficile CD196, version 2.01. It holds 15 reactions and 11 genes.

1. 1-deoxy-D-xylulose 5-phosphate synthase, EC 4.1.3.37
   Glyceraldehyde 3-phosphate + H+ + Pyruvate -> CO2 + 1-deoxy-D-xylulose 5-phosphate  (cytosol)
   Genes: 645462.3.1108.peg
   MetaNetX MNXR55306

2. 1-deoxy-D-xylulose reductoisomerase, reversible, EC 1.1.1.267
   1-deoxy-D-xylulose 5-phosphate + H+ + NADPH <-> 2-C-methyl-D-erythritol 4-phosphate + NADP+  (cytosol)
   Genes: 645462.11.peg.2120
   MetaNetX MNXR1818

3. 2-C-methyl-D-erythritol 4-phosphate cytidylyltransferase, EC 2.7.7.60
   2-C-methyl-D-erythritol 4-phosphate + CTP + H+ -> 4-(cytidine 5-diphospho)-2-C-methyl-D-erythritol + Diphosphate  (cytosol)
   Genes: 645462.11.peg.49
   MetaNetX MNXR69431

4. 4-(cytidine 5-diphospho)-2-C-methyl-D-erythritol kinase, EC 2.7.1.148
   4-(cytidine 5-diphospho)-2-C-methyl-D-erythritol + ATP -> 2-phospho-4-(cytidine 5-diphospho)-2-C-methyl-D-erythritol + ADP + H+  (cytosol)
   Genes: 645462.11.peg.3572
   MetaNetX MNXR1102

5. 2-C-methyl-D-erythritol 2,4-cyclodiphosphate synthase, EC 4.6.1.12
   2-phospho-4-(cytidine 5-diphospho)-2-C-methyl-D-erythritol -> 2-C-methyl-D-erythritol 2,4-cyclodiphosphate + CMP  (cytosol)
   Genes: 645462.11.peg.50
   MetaNetX MNXR3474

6. 2C-methyl-D-erythritol 2,4 cyclodiphosphate dehydratase, EC 1.17.7.1
   2-C-methyl-D-erythritol 2,4-cyclodiphosphate + NADH -> 1-hydroxy-2-methyl-2-(E)-butenyl 4-diphosphate + H2O + NAD+  (cytosol)
   Genes: 645462.11.peg.2118
   MetaNetX MNXR55700

7. 1-hydroxy-2-methyl-2-(E)-butenyl 4-diphosphate reductase (dmpp), EC 1.17.1.2
   1-hydroxy-2-methyl-2-(E)-butenyl 4-diphosphate + H+ + NADH -> Dimethylallyl diphosphate + H2O + NAD+  (cytosol)
   Genes: 645462.11.peg.1848
   MetaNetX MNXR68731

8. 4-hydroxy-3-methylbut-2-enyl diphosphate reductase (NADP), reversible, EC 1.17.1.2
   1-hydroxy-2-methyl-2-(E)-butenyl 4-diphosphate + H+ + NADPH <-> Dimethylallyl diphosphate + H2O + NADP+  (cytosol)
   Genes: 645462.11.peg.1848
   MetaNetX MNXR71767

9. 1-hydroxy-2-methyl-2-(E)-butenyl 4-diphosphate reductase (ipdp), EC 1.17.1.2
   1-hydroxy-2-methyl-2-(E)-butenyl 4-diphosphate + H+ + NADH -> H2O + Isopentenyl diphosphate + NAD+  (cytosol)
   Genes: 645462.11.peg.1848
   MetaNetX MNXR55660

10. geranylgeranyltranstransferase, EC 2.5.1.81
   2-trans,6-trans,10-trans-geranylgeranyl diphosphate(3-) + Isopentenyl diphosphate -> all-trans-Pentaprenyl diphosphate + Diphosphate  (cytosol)
   Genes: 645462.11.peg.3287 or 645462.11.peg.1116
   MetaNetX MNXR71442

11. trans-pentaprenyltranstransferase, EC 2.5.1.90
   Isopentenyl diphosphate + all-trans-Pentaprenyl diphosphate -> all-trans-Hexaprenyl diphosphate + Diphosphate  (cytosol)
   Genes: 645462.11.peg.3287 or 645462.11.peg.1116
   MetaNetX MNXR74519

12. trans-hexaprenyltranstransferase, EC 2.5.1.30
   all-trans-Hexaprenyl diphosphate + Isopentenyl diphosphate -> all-trans-Heptaprenyl diphosphate + Diphosphate  (cytosol)
   Genes: (645462.11.peg.3287) or 645462.11.peg.1116
   MetaNetX MNXR69238

13. all-trans-Heptaprenyltransferase, EC 2.5.1.90
   all-trans-Heptaprenyl diphosphate + Isopentenyl diphosphate -> all-trans-Octaprenyl diphosphate + Diphosphate  (cytosol)
   Genes: 645462.11.peg.1116
   MetaNetX MNXR74518

14. di-trans,poly-cis-Decaprenyl-diphosphate:isopentenyl-diphosphate, EC 2.5.1.31
   7 Isopentenyl diphosphate + trans,trans,cis-Geranylgeranyl diphosphate -> 7 Diphosphate + Undecaprenyl diphosphate  (cytosol)
   Genes: 645462.11.peg.2125 or 645462.11.peg.2760
   MetaNetX MNXR79788

15. isopentenyl-diphosphateNAD(P)+ oxidoreductase, EC 1.17.1.2
   1-hydroxy-2-methyl-2-(E)-butenyl 4-diphosphate + H+ + NADPH -> H2O + Isopentenyl diphosphate + NADP+  (cytosol)
   Genes: 645462.11.peg.1848
   MetaNetX MNXR57060